Sphingolipid metabolism in Homo sapiens (part 1 of 2)
Subsystem of ecModel (SysBioChalmers/EnzymeConstrained_humanModels), a genome-scale metabolic model of Homo sapiens. It holds 317 reactions and 134 genes.

1. HMR_8224
   acetyl-CoA + GD3 → 9-O-acetylated-GD3 + CoA  (cytosol)
   Genes: SLC33A1

2. HMR_8227
   acetyl-CoA + GT3 → 9-O-acetylated-GT3 + CoA  (cytosol)
   Genes: SLC33A1

3. (arm) (arm_HMR_0738)
   H+ + palmitoyl-CoA + serine → pmet_HMR_0738  (cytosol)
   Genes: SPTLC1 or SPTLC2 or SPTLC3

4. (No1) (HMR_0738No1)
   pmet_HMR_0738 [cytosol] + 0.00024155 prot_O15269 [extracellular] → 3-dehydrosphinganine [cytosol] + CO2 [cytosol] + CoA [cytosol]
   Genes: SPTLC1

5. (No1) (HMR_0741No1)
   3-dehydrosphinganine [cytosol] + H+ [cytosol] + NADPH [cytosol] + 0.00025961 prot_Q06136 [extracellular] → NADP+ [cytosol] + sphinganine [cytosol]
   Genes: KDSR

6. (arm) (arm_HMR_0744)
   ATP + sphinganine → pmet_HMR_0744  (cytosol)
   Genes: SPHK2 or DBP or SPHK1

7. (No1) (HMR_0744No1)
   pmet_HMR_0744 [cytosol] + 0.0065053 prot_Q9NRA0 [extracellular] → ADP [cytosol] + H+ [cytosol] + sphinganine-1-phosphate [cytosol]
   Genes: SPHK2

8. (arm) (arm_HMR_0746)
   H2O + sphinganine-1-phosphate → pmet_HMR_0746  (cytosol)
   Genes: PLPP1 or LPIN2 or LPIN3 or LPIN1 or PLPP2 or PLPP3

9. (No1) (HMR_0746No1)
   pmet_HMR_0746 [cytosol] + 7.8468e-07 prot_O14494 [extracellular] → Pi [cytosol] + sphinganine [cytosol]
   Genes: PLPP1

10. (arm) (arm_HMR_0750)
   acyl-CoA-LD-SM pool + sphinganine → pmet_HMR_0750  (cytosol)
   Genes: CERS4 or CERS5 or CERS2 or CERS3 or CERS6 or CERS1

11. (No1) (HMR_0750No1)
   pmet_HMR_0750 [cytosol] + 0.0046922 prot_Q9HA82 [extracellular] → CoA [cytosol] + dihydroceramide pool [cytosol] + H+ [cytosol]
   Genes: CERS4

12. (arm) (arm_HMR_0715)
   dihydroceramide pool + H+ + NADPH + O2 → pmet_HMR_0715  (cytosol)
   Genes: DEGS1 or DEGS2

13. (No1) (HMR_0715No1)
   pmet_HMR_0715 [cytosol] + 0.00079365 prot_O15121 [extracellular] → H2O [cytosol] + NADP+ [cytosol] + phytoceramide pool [cytosol]
   Genes: DEGS1

14. (arm) (arm_HMR_0716)
   H+ + H2O + phytoceramide pool → pmet_HMR_0716  (cytosol)
   Genes: ACER3 or ASAH1 or ACER1 or ACER2 or ASAH2

15. (No1) (HMR_0716No1)
   1.6614e-07 prot_Q9NUN7 [extracellular] + pmet_HMR_0716 [cytosol] → fatty acid-LD-SM pool [cytosol] + phytosphingosine [cytosol]
   Genes: ACER3

16. (reversible) (arm) (arm_HMR_0753_REV)
   fatty acid-LD-SM pool + sphinganine → pmet_HMR_0753_REV  (cytosol)
   Genes: ACER3 or ASAH1 or ACER1 or ACER2 or ASAH2

17. (reversible) (No1) (HMR_0753_REVNo1)
   1.6614e-07 prot_Q9NUN7 [extracellular] + pmet_HMR_0753_REV [cytosol] → dihydroceramide pool [cytosol] + H+ [cytosol] + H2O [cytosol]
   Genes: ACER3

18. (arm) (arm_HMR_0753)
   dihydroceramide pool + H+ + H2O → pmet_HMR_0753  (cytosol)
   Genes: ACER3 or ASAH1 or ACER1 or ACER2 or ASAH2

19. (No1) (HMR_0753No1)
   1.6614e-07 prot_Q9NUN7 [extracellular] + pmet_HMR_0753 [cytosol] → fatty acid-LD-SM pool [cytosol] + sphinganine [cytosol]
   Genes: ACER3

20. (No2) (HMR_0753No2)
   3.0466e-05 prot_Q13510 [extracellular] + pmet_HMR_0753 [cytosol] → fatty acid-LD-SM pool [cytosol] + sphinganine [cytosol]
   Genes: ASAH1

21. (No3) (HMR_0753No3)
   3.0466e-05 prot_Q8TDN7 [extracellular] + pmet_HMR_0753 [cytosol] → fatty acid-LD-SM pool [cytosol] + sphinganine [cytosol]
   Genes: ACER1

22. (No4) (HMR_0753No4)
   3.0466e-05 prot_Q5QJU3 [extracellular] + pmet_HMR_0753 [cytosol] → fatty acid-LD-SM pool [cytosol] + sphinganine [cytosol]
   Genes: ACER2

23. (No5) (HMR_0753No5)
   3.0466e-05 prot_Q9NR71 [extracellular] + pmet_HMR_0753 [cytosol] → fatty acid-LD-SM pool [cytosol] + sphinganine [cytosol]
   Genes: ASAH2

24. (arm) (arm_HMR_0754)
   dihydroceramide pool + H+ + NADPH + O2 → pmet_HMR_0754  (cytosol)
   Genes: DEGS1 or DEGS2

25. (No1) (HMR_0754No1)
   0.00079365 prot_O15121 [extracellular] + pmet_HMR_0754 [cytosol] → ceramide pool [cytosol] + 2 H2O [cytosol] + NADP+ [cytosol]
   Genes: DEGS1

26. (arm) (arm_HMR_0736)
   ceramide pool + PC-LD pool → pmet_HMR_0736  (cytosol)
   Genes: SGMS2 or SGMS1

27. (No1) (HMR_0736No1)
   0.00017921 prot_Q8NHU3 [extracellular] + pmet_HMR_0736 [cytosol] → 1,2-diacylglycerol-LD-TAG pool [cytosol] + SM pool [cytosol]
   Genes: SGMS2

28. Sphingomyelin Deacylase (SPHMDAc)
   H2O + SM pool → sphingosylphosphorylcholine + R Total  (cytosol)

29. (arm) (arm_HMR_8246)
   H2O + sphingosylphosphorylcholine → pmet_HMR_8246  (cytosol)
   Genes: SMPD3 or SMPD2 or SMPD4 or SMPD1 or ENPP7

30. (No1) (HMR_8246No1)
   6.193e-07 prot_Q9NY59 [extracellular] + pmet_HMR_8246 [cytosol] → H+ [cytosol] + phosphocholine [cytosol] + sphingosine [cytosol]
   Genes: SMPD3

31. (arm) (arm_HMR_0773)
   ATP + sphingosine → pmet_HMR_0773  (cytosol)
   Genes: SPHK2 or DBP or SPHK1

32. (No1) (HMR_0773No1)
   0.0065053 prot_Q9NRA0 [extracellular] + pmet_HMR_0773 [cytosol] → ADP [cytosol] + H+ [cytosol] + sphingosine-1-phosphate [cytosol]
   Genes: SPHK2

33. (arm) (arm_HMR_0775)
   H2O + sphingosine-1-phosphate → pmet_HMR_0775  (cytosol)
   Genes: PLPP1 or LPIN2 or LPIN3 or LPIN1 or PLPP2 or PLPP3

34. (No1) (HMR_0775No1)
   7.8468e-07 prot_O14494 [extracellular] + pmet_HMR_0775 [cytosol] → Pi [cytosol] + sphingosine [cytosol]
   Genes: PLPP1

35. (No2) (HMR_0775No2)
   7.8468e-07 prot_Q92539 [extracellular] + pmet_HMR_0775 [cytosol] → Pi [cytosol] + sphingosine [cytosol]
   Genes: LPIN2

36. (No3) (HMR_0775No3)
   7.8468e-07 prot_Q9BQK8 [extracellular] + pmet_HMR_0775 [cytosol] → Pi [cytosol] + sphingosine [cytosol]
   Genes: LPIN3

37. (No4) (HMR_0775No4)
   7.8468e-07 prot_Q14693 [extracellular] + pmet_HMR_0775 [cytosol] → Pi [cytosol] + sphingosine [cytosol]
   Genes: LPIN1

38. (No5) (HMR_0775No5)
   7.8468e-07 prot_O43688 [extracellular] + pmet_HMR_0775 [cytosol] → Pi [cytosol] + sphingosine [cytosol]
   Genes: PLPP2

39. (No6) (HMR_0775No6)
   7.8468e-07 prot_O14495 [extracellular] + pmet_HMR_0775 [cytosol] → Pi [cytosol] + sphingosine [cytosol]
   Genes: PLPP3

40. (No1) (HMR_0779No1)
   sphingosine-1-phosphate [cytosol] + 4.6529e-06 prot_O95470 [extracellular] → ethanolamine-phosphate [cytosol] + hexadecenal [cytosol]
   Genes: SGPL1

41. (No1) (HMR_0748No1)
   ethanolamine-phosphate [cytosol] + hexadecanal [cytosol] + 4.6529e-06 prot_O95470 [extracellular] → sphinganine-1-phosphate [cytosol]
   Genes: SGPL1

42. HMR_0781, EC 1.3.1.27
   H+ + hexadecenal + NADPH → hexadecanal + NADP+  (cytosol)

43. (No2) (HMR_0773No2)
   0.0065053 prot_Q10586 [extracellular] + pmet_HMR_0773 [cytosol] → ADP [cytosol] + H+ [cytosol] + sphingosine-1-phosphate [cytosol]
   Genes: DBP

44. (No3) (HMR_0773No3)
   0.0065053 prot_Q9NYA1 [extracellular] + pmet_HMR_0773 [cytosol] → ADP [cytosol] + H+ [cytosol] + sphingosine-1-phosphate [cytosol]
   Genes: SPHK1

45. (No2) (HMR_8246No2)
   6.193e-07 prot_O60906 [extracellular] + pmet_HMR_8246 [cytosol] → H+ [cytosol] + phosphocholine [cytosol] + sphingosine [cytosol]
   Genes: SMPD2

46. (No3) (HMR_8246No3)
   6.193e-07 prot_Q9NXE4 [extracellular] + pmet_HMR_8246 [cytosol] → H+ [cytosol] + phosphocholine [cytosol] + sphingosine [cytosol]
   Genes: SMPD4

47. (No4) (HMR_8246No4)
   6.193e-07 prot_P17405 [extracellular] + pmet_HMR_8246 [cytosol] → H+ [cytosol] + phosphocholine [cytosol] + sphingosine [cytosol]
   Genes: SMPD1

48. (No5) (HMR_8246No5)
   6.193e-07 prot_Q6UWV6 [extracellular] + pmet_HMR_8246 [cytosol] → H+ [cytosol] + phosphocholine [cytosol] + sphingosine [cytosol]
   Genes: ENPP7

49. (arm) (arm_HMR_0795)
   H2O + SM pool → pmet_HMR_0795  (cytosol)
   Genes: SMPD3 or SMPD2 or SMPD4 or SMPD1 or ENPP7

50. (No1) (HMR_0795No1)
   pmet_HMR_0795 [cytosol] + 6.193e-07 prot_Q9NY59 [extracellular] → ceramide pool [cytosol] + H+ [cytosol] + phosphocholine [cytosol]
   Genes: SMPD3

51. (arm) (arm_HMR_0758)
   ceramide pool + CoA + H+ → pmet_HMR_0758  (cytosol)
   Genes: CERS4 or CERS5 or CERS2 or CERS3 or CERS6 or CERS1

52. (No1) (HMR_0758No1)
   0.0046922 prot_Q9HA82 [extracellular] + pmet_HMR_0758 [cytosol] → acyl-CoA-LD-SM pool [cytosol] + sphingosine [cytosol]
   Genes: CERS4

53. (No2) (HMR_0758No2)
   0.0046922 prot_Q8N5B7 [extracellular] + pmet_HMR_0758 [cytosol] → acyl-CoA-LD-SM pool [cytosol] + sphingosine [cytosol]
   Genes: CERS5

54. (No3) (HMR_0758No3)
   0.0046922 prot_Q96G23 [extracellular] + pmet_HMR_0758 [cytosol] → acyl-CoA-LD-SM pool [cytosol] + sphingosine [cytosol]
   Genes: CERS2

55. (No4) (HMR_0758No4)
   0.0046922 prot_Q8IU89 [extracellular] + pmet_HMR_0758 [cytosol] → acyl-CoA-LD-SM pool [cytosol] + sphingosine [cytosol]
   Genes: CERS3

56. (No5) (HMR_0758No5)
   0.0046922 prot_Q6ZMG9 [extracellular] + pmet_HMR_0758 [cytosol] → acyl-CoA-LD-SM pool [cytosol] + sphingosine [cytosol]
   Genes: CERS6

57. (No6) (HMR_0758No6)
   0.0046922 prot_P27544 [extracellular] + pmet_HMR_0758 [cytosol] → acyl-CoA-LD-SM pool [cytosol] + sphingosine [cytosol]
   Genes: CERS1

58. (No1) (HMR_0760No1)
   ATP [cytosol] + ceramide pool [cytosol] + 0.00029219 prot_Q8TCT0 [extracellular] → ADP [cytosol] + ceramide-1P pool [cytosol] + H+ [cytosol]
   Genes: CERK

59. (arm) (arm_HMR_0767)
   ceramide-1P pool + H2O → pmet_HMR_0767  (cytosol)
   Genes: PLPP1 or LPIN2 or PLPPR2 or PLPPR4 or PLPPR3 or LPIN3 or LPIN1 or PLPP2 or PLPP5 or PLPP3 or PLPP4

60. (No1) (HMR_0767No1)
   7.8468e-07 prot_O14494 [extracellular] + pmet_HMR_0767 [cytosol] → ceramide pool [cytosol] + Pi [cytosol]
   Genes: PLPP1

61. (No1) (HMR_0761No1)
   ceramide pool [cytosol] + UDP-glucose [cytosol] + 0.10322 prot_Q16739 [extracellular] → glucosylceramide pool [cytosol] + H+ [cytosol] + UDP [cytosol]
   Genes: UGCG

62. (arm) (arm_HMR_0762)
   glucosylceramide pool + H2O → pmet_HMR_0762  (cytosol)
   Genes: GBA2 or GBA1 or GBA3

63. (No1) (HMR_0762No1)
   pmet_HMR_0762 [cytosol] + 7.9365e-06 prot_Q9HCG7 [extracellular] → ceramide pool [cytosol] + glucose [cytosol]
   Genes: GBA2

64. (No2) (HMR_0762No2)
   pmet_HMR_0762 [cytosol] + 7.9365e-06 prot_P04062 [extracellular] → ceramide pool [cytosol] + glucose [cytosol]
   Genes: GBA1

65. (No2) (HMR_0767No2)
   7.8468e-07 prot_Q92539 [extracellular] + pmet_HMR_0767 [cytosol] → ceramide pool [cytosol] + Pi [cytosol]
   Genes: LPIN2

66. (No3) (HMR_0767No3)
   pmet_HMR_0767 [cytosol] + 7.8468e-07 prot_Q96GM1 [extracellular] → ceramide pool [cytosol] + Pi [cytosol]
   Genes: PLPPR2

67. (No4) (HMR_0767No4)
   pmet_HMR_0767 [cytosol] + 7.8468e-07 prot_Q7Z2D5 [extracellular] → ceramide pool [cytosol] + Pi [cytosol]
   Genes: PLPPR4

68. (No5) (HMR_0767No5)
   pmet_HMR_0767 [cytosol] + 7.8468e-07 prot_Q6T4P5 [extracellular] → ceramide pool [cytosol] + Pi [cytosol]
   Genes: PLPPR3

69. (No6) (HMR_0767No6)
   7.8468e-07 prot_Q9BQK8 [extracellular] + pmet_HMR_0767 [cytosol] → ceramide pool [cytosol] + Pi [cytosol]
   Genes: LPIN3

70. (No7) (HMR_0767No7)
   7.8468e-07 prot_Q14693 [extracellular] + pmet_HMR_0767 [cytosol] → ceramide pool [cytosol] + Pi [cytosol]
   Genes: LPIN1

71. (No8) (HMR_0767No8)
   7.8468e-07 prot_O43688 [extracellular] + pmet_HMR_0767 [cytosol] → ceramide pool [cytosol] + Pi [cytosol]
   Genes: PLPP2

72. (No9) (HMR_0767No9)
   pmet_HMR_0767 [cytosol] + 7.8468e-07 prot_Q8NEB5 [extracellular] → ceramide pool [cytosol] + Pi [cytosol]
   Genes: PLPP5

73. (No10) (HMR_0767No10)
   7.8468e-07 prot_O14495 [extracellular] + pmet_HMR_0767 [cytosol] → ceramide pool [cytosol] + Pi [cytosol]
   Genes: PLPP3

74. (No11) (HMR_0767No11)
   pmet_HMR_0767 [cytosol] + 7.8468e-07 prot_Q5VZY2 [extracellular] → ceramide pool [cytosol] + Pi [cytosol]
   Genes: PLPP4

75. (No2) (HMR_0795No2)
   pmet_HMR_0795 [cytosol] + 6.193e-07 prot_O60906 [extracellular] → ceramide pool [cytosol] + H+ [cytosol] + phosphocholine [cytosol]
   Genes: SMPD2

76. (No3) (HMR_0795No3)
   pmet_HMR_0795 [cytosol] + 6.193e-07 prot_Q9NXE4 [extracellular] → ceramide pool [cytosol] + H+ [cytosol] + phosphocholine [cytosol]
   Genes: SMPD4

77. (No4) (HMR_0795No4)
   pmet_HMR_0795 [cytosol] + 6.193e-07 prot_P17405 [extracellular] → ceramide pool [cytosol] + H+ [cytosol] + phosphocholine [cytosol]
   Genes: SMPD1

78. (No5) (HMR_0795No5)
   pmet_HMR_0795 [cytosol] + 6.193e-07 prot_Q6UWV6 [extracellular] → ceramide pool [cytosol] + H+ [cytosol] + phosphocholine [cytosol]
   Genes: ENPP7

79. (No2) (HMR_0736No2)
   0.00017921 prot_Q86VZ5 [extracellular] + pmet_HMR_0736 [cytosol] → 1,2-diacylglycerol-LD-TAG pool [cytosol] + SM pool [cytosol]
   Genes: SGMS1

80. (No2) (HMR_0754No2)
   9.6106e-06 prot_Q6QHC5 [extracellular] + pmet_HMR_0754 [cytosol] → ceramide pool [cytosol] + 2 H2O [cytosol] + NADP+ [cytosol]
   Genes: DEGS2

81. (arm) (arm_HMR_8219)
   dihydroceramide pool + NADP+ → pmet_HMR_8219  (cytosol)
   Genes: DEGS1 or DEGS2

82. (No1) (HMR_8219No1)
   0.00079365 prot_O15121 [extracellular] + pmet_HMR_8219 [cytosol] → ceramide pool [cytosol] + H+ [cytosol] + NADPH [cytosol]
   Genes: DEGS1

83. (No2) (HMR_8219No2)
   9.6106e-06 prot_Q6QHC5 [extracellular] + pmet_HMR_8219 [cytosol] → ceramide pool [cytosol] + H+ [cytosol] + NADPH [cytosol]
   Genes: DEGS2

84. (arm) (arm_HMR_8220)
   dihydroceramide pool + FAD → pmet_HMR_8220  (cytosol)
   Genes: DEGS1 or DEGS2

85. (No1) (HMR_8220No1)
   0.00079365 prot_O15121 [extracellular] + pmet_HMR_8220 [cytosol] → ceramide pool [cytosol] + FADH2 [cytosol]
   Genes: DEGS1

86. (No2) (HMR_8220No2)
   9.6106e-06 prot_Q6QHC5 [extracellular] + pmet_HMR_8220 [cytosol] → ceramide pool [cytosol] + FADH2 [cytosol]
   Genes: DEGS2

87. (reversible) (No2) (HMR_0753_REVNo2)
   3.0466e-05 prot_Q13510 [extracellular] + pmet_HMR_0753_REV [cytosol] → dihydroceramide pool [cytosol] + H+ [cytosol] + H2O [cytosol]
   Genes: ASAH1

88. (reversible) (No3) (HMR_0753_REVNo3)
   3.0466e-05 prot_Q8TDN7 [extracellular] + pmet_HMR_0753_REV [cytosol] → dihydroceramide pool [cytosol] + H+ [cytosol] + H2O [cytosol]
   Genes: ACER1

89. (reversible) (No4) (HMR_0753_REVNo4)
   3.0466e-05 prot_Q5QJU3 [extracellular] + pmet_HMR_0753_REV [cytosol] → dihydroceramide pool [cytosol] + H+ [cytosol] + H2O [cytosol]
   Genes: ACER2

90. (reversible) (No5) (HMR_0753_REVNo5)
   3.0466e-05 prot_Q9NR71 [extracellular] + pmet_HMR_0753_REV [cytosol] → dihydroceramide pool [cytosol] + H+ [cytosol] + H2O [cytosol]
   Genes: ASAH2

91. (No2) (HMR_0716No2)
   pmet_HMR_0716 [cytosol] + 3.0466e-05 prot_Q13510 [extracellular] → fatty acid-LD-SM pool [cytosol] + phytosphingosine [cytosol]
   Genes: ASAH1

92. (No3) (HMR_0716No3)
   pmet_HMR_0716 [cytosol] + 3.0466e-05 prot_Q8TDN7 [extracellular] → fatty acid-LD-SM pool [cytosol] + phytosphingosine [cytosol]
   Genes: ACER1

93. (No4) (HMR_0716No4)
   pmet_HMR_0716 [cytosol] + 3.0466e-05 prot_Q5QJU3 [extracellular] → fatty acid-LD-SM pool [cytosol] + phytosphingosine [cytosol]
   Genes: ACER2

94. (No5) (HMR_0716No5)
   pmet_HMR_0716 [cytosol] + 3.0466e-05 prot_Q9NR71 [extracellular] → fatty acid-LD-SM pool [cytosol] + phytosphingosine [cytosol]
   Genes: ASAH2

95. (No2) (HMR_0715No2)
   pmet_HMR_0715 [cytosol] + 9.6106e-06 prot_Q6QHC5 [extracellular] → H2O [cytosol] + NADP+ [cytosol] + phytoceramide pool [cytosol]
   Genes: DEGS2

96. (No2) (HMR_0750No2)
   pmet_HMR_0750 [cytosol] + 0.0046922 prot_Q8N5B7 [extracellular] → CoA [cytosol] + dihydroceramide pool [cytosol] + H+ [cytosol]
   Genes: CERS5

97. (No3) (HMR_0750No3)
   pmet_HMR_0750 [cytosol] + 0.0046922 prot_Q96G23 [extracellular] → CoA [cytosol] + dihydroceramide pool [cytosol] + H+ [cytosol]
   Genes: CERS2

98. (No4) (HMR_0750No4)
   pmet_HMR_0750 [cytosol] + 0.0046922 prot_Q8IU89 [extracellular] → CoA [cytosol] + dihydroceramide pool [cytosol] + H+ [cytosol]
   Genes: CERS3

99. (No5) (HMR_0750No5)
   pmet_HMR_0750 [cytosol] + 0.0046922 prot_Q6ZMG9 [extracellular] → CoA [cytosol] + dihydroceramide pool [cytosol] + H+ [cytosol]
   Genes: CERS6

100. (No6) (HMR_0750No6)
   pmet_HMR_0750 [cytosol] + 0.0046922 prot_P27544 [extracellular] → CoA [cytosol] + dihydroceramide pool [cytosol] + H+ [cytosol]
   Genes: CERS1

101. (No2) (HMR_0746No2)
   pmet_HMR_0746 [cytosol] + 7.8468e-07 prot_Q92539 [extracellular] → Pi [cytosol] + sphinganine [cytosol]
   Genes: LPIN2

102. (No3) (HMR_0746No3)
   pmet_HMR_0746 [cytosol] + 7.8468e-07 prot_Q9BQK8 [extracellular] → Pi [cytosol] + sphinganine [cytosol]
   Genes: LPIN3

103. (No4) (HMR_0746No4)
   pmet_HMR_0746 [cytosol] + 7.8468e-07 prot_Q14693 [extracellular] → Pi [cytosol] + sphinganine [cytosol]
   Genes: LPIN1

104. (No5) (HMR_0746No5)
   pmet_HMR_0746 [cytosol] + 7.8468e-07 prot_O43688 [extracellular] → Pi [cytosol] + sphinganine [cytosol]
   Genes: PLPP2

105. (No6) (HMR_0746No6)
   pmet_HMR_0746 [cytosol] + 7.8468e-07 prot_O14495 [extracellular] → Pi [cytosol] + sphinganine [cytosol]
   Genes: PLPP3

106. (No2) (HMR_0744No2)
   pmet_HMR_0744 [cytosol] + 0.0065053 prot_Q10586 [extracellular] → ADP [cytosol] + H+ [cytosol] + sphinganine-1-phosphate [cytosol]
   Genes: DBP

107. (No3) (HMR_0744No3)
   pmet_HMR_0744 [cytosol] + 0.0065053 prot_Q9NYA1 [extracellular] → ADP [cytosol] + H+ [cytosol] + sphinganine-1-phosphate [cytosol]
   Genes: SPHK1

108. (No2) (HMR_0738No2)
   pmet_HMR_0738 [cytosol] + 0.00024155 prot_O15270 [extracellular] → 3-dehydrosphinganine [cytosol] + CO2 [cytosol] + CoA [cytosol]
   Genes: SPTLC2

109. (No3) (HMR_0738No3)
   pmet_HMR_0738 [cytosol] + 0.00024155 prot_Q9NUV7 [extracellular] → 3-dehydrosphinganine [cytosol] + CO2 [cytosol] + CoA [cytosol]
   Genes: SPTLC3

110. (arm) (arm_HMR_0783)
   H2O + sphingosine-1-phosphate → pmet_HMR_0783  (extracellular)
   Genes: PLPP1 or PLPP2 or PLPP3

111. (No1) (HMR_0783No1)
   7.8468e-07 prot_O14494 + pmet_HMR_0783 → Pi + sphingosine  (extracellular)
   Genes: PLPP1

112. (No2) (HMR_0783No2)
   7.8468e-07 prot_O43688 + pmet_HMR_0783 → Pi + sphingosine  (extracellular)
   Genes: PLPP2

113. (No3) (HMR_0783No3)
   7.8468e-07 prot_O14495 + pmet_HMR_0783 → Pi + sphingosine  (extracellular)
   Genes: PLPP3

114. (No1) (HMR_8147No1)
   glucosylceramide pool [Golgi apparatus] + UDP-galactose [Golgi apparatus] + 0.0015694 prot_Q9Y2A9 [extracellular] → H+ [Golgi apparatus] + LacCer pool [Golgi apparatus] + UDP [Golgi apparatus]
   Genes: B3GNT3

115. (No1) (HMR_8148No1)
   LacCer pool [Golgi apparatus] + UDP-galactose [Golgi apparatus] + 4444.44 prot_Q9NPC4 [extracellular] → globotriaosylceramide [Golgi apparatus] + H+ [Golgi apparatus] + UDP [Golgi apparatus]
   Genes: A4GALT

116. (No1) (HMR_8149No1)
   globotriaosylceramide [Golgi apparatus] + UDP-N-acetyl-D-galactosamine [Golgi apparatus] + 0.24582 prot_O75752 [extracellular] → globoside [Golgi apparatus] + H+ [Golgi apparatus] + UDP [Golgi apparatus]
   Genes: B3GALNT1

117. (No1) (HMR_8150No1)
   globoside [Golgi apparatus] + UDP-galactose [Golgi apparatus] + 5.4616e-08 prot_Q9Y2C3 [extracellular] → galactosylgloboside [Golgi apparatus] + H+ [Golgi apparatus] + UDP [Golgi apparatus]
   Genes: B3GALT5

118. (No1) (HMR_8151No1)
   galactosylgloboside [Golgi apparatus] + UDP-N-acetylglucosamine [Golgi apparatus] + 0.0015694 prot_Q9Y2A9 [extracellular] → glcnac-gal-globoside [Golgi apparatus] + H+ [Golgi apparatus] + UDP [Golgi apparatus]
   Genes: B3GNT3

119. (No1) (HMR_8152No1)
   glcnac-gal-globoside [Golgi apparatus] + UDP-galactose [Golgi apparatus] + 0.0015694 prot_Q9Y2A9 [extracellular] → gal-glcnac-gal-globoside [Golgi apparatus] + H+ [Golgi apparatus] + UDP [Golgi apparatus]
   Genes: B3GNT3

120. (arm) (arm_HMR_8155)
   CMP-N-acetylneuraminate + galactosylgloboside → pmet_HMR_8155  (Golgi apparatus)
   Genes: ST3GAL1 or ST3GAL4 or ST3GAL2

121. (No1) (HMR_8155No1)
   8.6806e-06 prot_Q11201 [extracellular] + pmet_HMR_8155 [Golgi apparatus] → CMP [Golgi apparatus] + H+ [Golgi apparatus] + sialyl-galactosylgloboside [Golgi apparatus]
   Genes: ST3GAL1

122. (No1) (HMR_8156No1)
   CMP-N-acetylneuraminate [Golgi apparatus] + sialyl-galactosylgloboside [Golgi apparatus] + 0.00047081 prot_Q9UJ37 [extracellular] → CMP [Golgi apparatus] + H+ [Golgi apparatus] + sialyl(1,3)-sialyl(2,6)-galactosylgloboside [Golgi apparatus]
   Genes: ST6GALNAC2

123. (No1) (HMR_8159No1)
   CMP-N-acetylneuraminate [Golgi apparatus] + sialyl-galactosylgloboside [Golgi apparatus] + 0.00047081 prot_Q9UJ37 [extracellular] → CMP [Golgi apparatus] + H+ [Golgi apparatus] + sialyl(2,3)-sialyl(2,6)-galactosylgloboside [Golgi apparatus]
   Genes: ST6GALNAC2

124. (No1) (HMR_8162No1)
   CMP-N-acetylneuraminate [Golgi apparatus] + sialyl-galactosylgloboside [Golgi apparatus] + 0.016033 prot_Q92185 [extracellular] → CMP [Golgi apparatus] + disialylgalactosylgloboside [Golgi apparatus] + H+ [Golgi apparatus]
   Genes: ST8SIA1

125. (No2) (HMR_8155No2)
   0.00047081 prot_Q11206 [extracellular] + pmet_HMR_8155 [Golgi apparatus] → CMP [Golgi apparatus] + H+ [Golgi apparatus] + sialyl-galactosylgloboside [Golgi apparatus]
   Genes: ST3GAL4

126. (No3) (HMR_8155No3)
   8.6806e-06 prot_Q16842 [extracellular] + pmet_HMR_8155 [Golgi apparatus] → CMP [Golgi apparatus] + H+ [Golgi apparatus] + sialyl-galactosylgloboside [Golgi apparatus]
   Genes: ST3GAL2

127. (arm) (arm_HMR_8221)
   galactosylgloboside + GDP-L-fucose → pmet_HMR_8221  (Golgi apparatus)
   Genes: FUT1 or FUT2

128. (No1) (HMR_8221No1)
   pmet_HMR_8221 [Golgi apparatus] + 2.6558e-08 prot_P19526 [extracellular] → fucosyl-galactosylgloboside [Golgi apparatus] + GDP [Golgi apparatus] + H+ [Golgi apparatus]
   Genes: FUT1

129. (No2) (HMR_8221No2)
   pmet_HMR_8221 [Golgi apparatus] + 0.039683 prot_Q10981 [extracellular] → fucosyl-galactosylgloboside [Golgi apparatus] + GDP [Golgi apparatus] + H+ [Golgi apparatus]
   Genes: FUT2

130. (No1) (HMR_8194No1)
   globoside [Golgi apparatus] + N-acetylgalactosamine [Golgi apparatus] + 0.0015694 prot_Q9Y2A9 [extracellular] → beta-GalNAc-globoside [Golgi apparatus] + H2O [Golgi apparatus]
   Genes: B3GNT3

131. (No1) (HMR_8198No1)
   globoside [Golgi apparatus] + UDP-N-acetyl-D-galactosamine [Golgi apparatus] + 8.0051e-05 prot_Q8N5D6 [extracellular] → alpha-GalNAc-globoside [Golgi apparatus] + H+ [Golgi apparatus] + UDP [Golgi apparatus]
   Genes: GBGT1

132. (No1) (HMR_8249No1)
   globotriaosylceramide [Golgi apparatus] + UDP-galactose [Golgi apparatus] + 0.0015694 prot_Q9Y2A9 [extracellular] → galthcrm heparan sulfate [Golgi apparatus] + H+ [Golgi apparatus] + UDP [Golgi apparatus]
   Genes: B3GNT3

133. (No1) (HMR_8250No1)
   galthcrm heparan sulfate [Golgi apparatus] + UDP-galactose [Golgi apparatus] + 0.0015694 prot_Q9Y2A9 [extracellular] → galgalthcrm heparan sulfate [Golgi apparatus] + H+ [Golgi apparatus] + UDP [Golgi apparatus]
   Genes: B3GNT3

134. (No1) (HMR_8251No1)
   galgalthcrm heparan sulfate [Golgi apparatus] + UDP-galactose [Golgi apparatus] + 0.0015694 prot_Q9Y2A9 [extracellular] → galgalgalthcrm heparan sulfate [Golgi apparatus] + H+ [Golgi apparatus] + UDP [Golgi apparatus]
   Genes: B3GNT3

135. (No1) (HMR_8165No1)
   LacCer pool [Golgi apparatus] + UDP-N-acetyl-D-galactosamine [Golgi apparatus] + 3.0418e-08 prot_Q00973 [extracellular] → GA2 [Golgi apparatus] + H+ [Golgi apparatus] + UDP [Golgi apparatus]
   Genes: B4GALNT1

136. (No1) (HMR_8166No1)
   GA2 [Golgi apparatus] + UDP-galactose [Golgi apparatus] + 5.4616e-08 prot_O96024 [extracellular] → GA1 [Golgi apparatus] + H+ [Golgi apparatus] + UDP [Golgi apparatus]
   Genes: B3GALT4

137. (arm) (arm_HMR_8167)
   CMP-N-acetylneuraminate + GA1 → pmet_HMR_8167  (Golgi apparatus)
   Genes: ST3GAL1 or ST3GAL4 or ST3GAL2

138. (No1) (HMR_8167No1)
   8.6806e-06 prot_Q11201 [extracellular] + pmet_HMR_8167 [Golgi apparatus] → CMP [Golgi apparatus] + GM1b [Golgi apparatus] + H+ [Golgi apparatus]
   Genes: ST3GAL1

139. (arm) (arm_HMR_8168)
   CMP-N-acetylneuraminate + GM1b → pmet_HMR_8168  (Golgi apparatus)
   Genes: ST6GALNAC5 or ST6GALNAC4 or ST6GALNAC6 or ST6GALNAC3

140. (No1) (HMR_8168No1)
   pmet_HMR_8168 [Golgi apparatus] + 0.00047081 prot_Q9BVH7 [extracellular] → CMP [Golgi apparatus] + GD1alpha [Golgi apparatus] + H+ [Golgi apparatus]
   Genes: ST6GALNAC5

141. (No1) (HMR_8169No1)
   CMP-N-acetylneuraminate [Golgi apparatus] + GD1alpha [Golgi apparatus] + 0.00047081 prot_Q9UJ37 [extracellular] → CMP [Golgi apparatus] + GT1aalpha [Golgi apparatus] + H+ [Golgi apparatus]
   Genes: ST6GALNAC2

142. (No1) (HMR_8170No1)
   CMP-N-acetylneuraminate [Golgi apparatus] + GT1aalpha [Golgi apparatus] + 0.00047081 prot_Q9UJ37 [extracellular] → CMP [Golgi apparatus] + GQ1balpha [Golgi apparatus] + H+ [Golgi apparatus]
   Genes: ST6GALNAC2

143. (No2) (HMR_8168No2)
   pmet_HMR_8168 [Golgi apparatus] + 0.00047081 prot_Q9H4F1 [extracellular] → CMP [Golgi apparatus] + GD1alpha [Golgi apparatus] + H+ [Golgi apparatus]
   Genes: ST6GALNAC4

144. (No3) (HMR_8168No3)
   pmet_HMR_8168 [Golgi apparatus] + 0.00047081 prot_Q969X2 [extracellular] → CMP [Golgi apparatus] + GD1alpha [Golgi apparatus] + H+ [Golgi apparatus]
   Genes: ST6GALNAC6

145. (No4) (HMR_8168No4)
   pmet_HMR_8168 [Golgi apparatus] + 0.00047081 prot_Q8NDV1 [extracellular] → CMP [Golgi apparatus] + GD1alpha [Golgi apparatus] + H+ [Golgi apparatus]
   Genes: ST6GALNAC3

146. (No1) (HMR_8171No1)
   CMP-N-acetylneuraminate [Golgi apparatus] + GM1b [Golgi apparatus] + 0.00047081 prot_O15466 [extracellular] → CMP [Golgi apparatus] + GD1c [Golgi apparatus] + H+ [Golgi apparatus]
   Genes: ST8SIA5

147. (No2) (HMR_8167No2)
   0.00047081 prot_Q11206 [extracellular] + pmet_HMR_8167 [Golgi apparatus] → CMP [Golgi apparatus] + GM1b [Golgi apparatus] + H+ [Golgi apparatus]
   Genes: ST3GAL4

148. (No3) (HMR_8167No3)
   8.6806e-06 prot_Q16842 [extracellular] + pmet_HMR_8167 [Golgi apparatus] → CMP [Golgi apparatus] + GM1b [Golgi apparatus] + H+ [Golgi apparatus]
   Genes: ST3GAL2

149. (No1) (HMR_8172No1)
   CMP-N-acetylneuraminate [Golgi apparatus] + GA2 [Golgi apparatus] + 0.00047081 prot_Q9UJ37 [extracellular] → CMP [Golgi apparatus] + GM2alpha [Golgi apparatus] + H+ [Golgi apparatus]
   Genes: ST6GALNAC2

150. (No1) (HMR_8173No1)
   GM2alpha [Golgi apparatus] + UDP-galactose [Golgi apparatus] + 0.0015694 prot_Q9Y2A9 [extracellular] → GM1alpha [Golgi apparatus] + H+ [Golgi apparatus] + UDP [Golgi apparatus]
   Genes: B3GNT3

151. (No1) (HMR_8174No1)
   CMP-N-acetylneuraminate [Golgi apparatus] + GM1alpha [Golgi apparatus] + 0.00047081 prot_Q9UJ37 [extracellular] → CMP [Golgi apparatus] + GD1beta [Golgi apparatus] + H+ [Golgi apparatus]
   Genes: ST6GALNAC2

152. (No1) (HMR_8184No1)
   CMP-N-acetylneuraminate [Golgi apparatus] + LacCer pool [Golgi apparatus] + 0.45929 prot_Q9UNP4 [extracellular] → CMP [Golgi apparatus] + GM3 [Golgi apparatus] + H+ [Golgi apparatus]
   Genes: ST3GAL5

153. (No1) (HMR_8179No1)
   CMP-N-acetylneuraminate [Golgi apparatus] + GM3 [Golgi apparatus] + 0.016033 prot_Q92185 [extracellular] → CMP [Golgi apparatus] + GD3 [Golgi apparatus] + H+ [Golgi apparatus]
   Genes: ST8SIA1

154. HMR_8226
   acetyl-CoA + GD3 → 9-O-acetylated-GD3 + CoA  (Golgi apparatus)
   Genes: SLC33A1

155. (No1) (HMR_8180No1)
   CMP-N-acetylneuraminate [Golgi apparatus] + GD3 [Golgi apparatus] + 0.00047081 prot_O15466 [extracellular] → CMP [Golgi apparatus] + GT3 [Golgi apparatus] + H+ [Golgi apparatus]
   Genes: ST8SIA5

156. HMR_8228
   acetyl-CoA + GT3 → 9-O-acetylated-GT3 + CoA  (Golgi apparatus)
   Genes: SLC33A1

157. (No1) (HMR_8192No1)
   GT3 [Golgi apparatus] + UDP-N-acetyl-D-galactosamine [Golgi apparatus] + 3.0418e-08 prot_Q00973 [extracellular] → GT2 [Golgi apparatus] + H+ [Golgi apparatus] + UDP [Golgi apparatus]
   Genes: B4GALNT1

158. (No1) (HMR_8187No1)
   GT2 [Golgi apparatus] + UDP-galactose [Golgi apparatus] + 5.4616e-08 prot_O96024 [extracellular] → GT1c [Golgi apparatus] + H+ [Golgi apparatus] + UDP [Golgi apparatus]
   Genes: B3GALT4

159. (No1) (HMR_8176No1)
   CMP-N-acetylneuraminate [Golgi apparatus] + GT1c [Golgi apparatus] + 0.00047081 prot_Q9UJ37 [extracellular] → CMP [Golgi apparatus] + GQ1c [Golgi apparatus] + H+ [Golgi apparatus]
   Genes: ST6GALNAC2

160. (No1) (HMR_8177No1)
   CMP-N-acetylneuraminate [Golgi apparatus] + GQ1c [Golgi apparatus] + 0.00047081 prot_Q9UJ37 [extracellular] → CMP [Golgi apparatus] + GP1c [Golgi apparatus] + H+ [Golgi apparatus]
   Genes: ST6GALNAC2

161. (No1) (HMR_8183No1)
   CMP-N-acetylneuraminate [Golgi apparatus] + GQ1c [Golgi apparatus] + 0.00047081 prot_O15466 [extracellular] → CMP [Golgi apparatus] + GP1calpha [Golgi apparatus] + H+ [Golgi apparatus]
   Genes: ST8SIA5

162. (No1) (HMR_8191No1)
   GD3 [Golgi apparatus] + UDP-N-acetyl-D-galactosamine [Golgi apparatus] + 3.0418e-08 prot_Q00973 [extracellular] → GD2 [Golgi apparatus] + H+ [Golgi apparatus] + UDP [Golgi apparatus]
   Genes: B4GALNT1

163. (No1) (HMR_8186No1)
   GD2 [Golgi apparatus] + UDP-galactose [Golgi apparatus] + 5.4616e-08 prot_O96024 [extracellular] → GD1b [Golgi apparatus] + H+ [Golgi apparatus] + UDP [Golgi apparatus]
   Genes: B3GALT4

164. (arm) (arm_HMR_8189)
   CMP-N-acetylneuraminate + GD1b → pmet_HMR_8189  (Golgi apparatus)
   Genes: ST3GAL1 or ST3GAL4 or ST3GAL2

165. (No1) (HMR_8189No1)
   8.6806e-06 prot_Q11201 [extracellular] + pmet_HMR_8189 [Golgi apparatus] → CMP [Golgi apparatus] + GT1b [Golgi apparatus] + H+ [Golgi apparatus]
   Genes: ST3GAL1

166. (No1) (HMR_8178No1)
   CMP-N-acetylneuraminate [Golgi apparatus] + GT1b [Golgi apparatus] + 0.00047081 prot_Q969X2 [extracellular] → CMP [Golgi apparatus] + GQ1balpha [Golgi apparatus] + H+ [Golgi apparatus]
   Genes: ST6GALNAC6

167. (No1) (HMR_8181No1)
   CMP-N-acetylneuraminate [Golgi apparatus] + GT1b [Golgi apparatus] + 0.00047081 prot_O15466 [extracellular] → CMP [Golgi apparatus] + GQ1b [Golgi apparatus] + H+ [Golgi apparatus]
   Genes: ST8SIA5

168. (No2) (HMR_8189No2)
   0.00047081 prot_Q11206 [extracellular] + pmet_HMR_8189 [Golgi apparatus] → CMP [Golgi apparatus] + GT1b [Golgi apparatus] + H+ [Golgi apparatus]
   Genes: ST3GAL4

169. (No3) (HMR_8189No3)
   8.6806e-06 prot_Q16842 [extracellular] + pmet_HMR_8189 [Golgi apparatus] → CMP [Golgi apparatus] + GT1b [Golgi apparatus] + H+ [Golgi apparatus]
   Genes: ST3GAL2

170. (No1) (HMR_8190No1)
   GM3 [Golgi apparatus] + UDP-N-acetyl-D-galactosamine [Golgi apparatus] + 3.0418e-08 prot_Q00973 [extracellular] → GM2 [Golgi apparatus] + UDP [Golgi apparatus]
   Genes: B4GALNT1

171. (No1) (HMR_8185No1)
   GM2 [Golgi apparatus] + UDP-galactose [Golgi apparatus] + 5.4616e-08 prot_O96024 [extracellular] → GM1 [Golgi apparatus] + UDP [Golgi apparatus]
   Genes: B3GALT4

172. (arm) (arm_HMR_8188)
   CMP-N-acetylneuraminate + GM1 → pmet_HMR_8188  (Golgi apparatus)
   Genes: ST3GAL1 or ST3GAL4 or ST3GAL2

173. (No1) (HMR_8188No1)
   8.6806e-06 prot_Q11201 [extracellular] + pmet_HMR_8188 [Golgi apparatus] → CMP [Golgi apparatus] + GD1a [Golgi apparatus]
   Genes: ST3GAL1